A KEGG organism pathway
Organism: Brucella suis bv. 1 (Prokaryotes > Bacteria > Alphaproteobacteria > Brucella)
Derived from the reference map by orthology, which does not show that the pathway is active here.

Reaction sequence 1 (genes listed for only part of it)
1. UDP-N-acetyl-alpha-D-glucosamine => UDP-3-O-(3-hydroxytetradecanoyl)-N-acetylglucosamine. (3R)-3-Hydroxytetradecanoyl-[acyl-carrier protein] + UDP-N-acetyl-alpha-D-glucosamine <=> Acyl-carrier protein + UDP-3-O-(3-hydroxytetradecanoyl)-N-acetylglucosamine (R04567, EC 2.3.1.129). Catalysed by UDP-N-acetylglucosamine acyltransferase: lpxA (BSS2_I1120).
2. UDP-3-O-(3-hydroxytetradecanoyl)-N-acetylglucosamine => UDP-3-O-(3-hydroxytetradecanoyl)-D-glucosamine. UDP-3-O-(3-hydroxytetradecanoyl)-N-acetylglucosamine + H2O <=> UDP-3-O-(3-hydroxytetradecanoyl)-D-glucosamine + Acetate (R04587, EC 3.5.1.108). Catalysed by UDP-3-O-[3-hydroxymyristoyl] N-acetylglucosamine deacetylase: lpxC (BSS2_I1384).
3. UDP-3-O-(3-hydroxytetradecanoyl)-D-glucosamine => UDP-2,3-bis(3-hydroxytetradecanoyl)glucosamine. UDP-3-O-(3-hydroxytetradecanoyl)-D-glucosamine + (3R)-3-Hydroxytetradecanoyl-[acyl-carrier protein] <=> UDP-2,3-bis(3-hydroxytetradecanoyl)glucosamine + Acyl-carrier protein (R04550, EC 2.3.1.191). Catalysed by UDP-3-O-[3-hydroxymyristoyl] glucosamine N-acyltransferase: lpxD (BSS2_I1122).
4. UDP-2,3-bis(3-hydroxytetradecanoyl)glucosamine => Lipid X. UDP-2,3-bis(3-hydroxytetradecanoyl)glucosamine + H2O <=> UMP + Lipid X (R04549, EC 3.6.1.54). Catalysed by UDP-2,3-diacylglucosamine hydrolase: BSS2_I1119.
5. UDP-2,3-bis(3-hydroxytetradecanoyl)glucosamine + Lipid X => Lipid A disaccharide. UDP-2,3-bis(3-hydroxytetradecanoyl)glucosamine + Lipid X <=> UDP + Lipid A disaccharide (R04606, EC 2.4.1.182). Catalysed by lipid-A-disaccharide synthase: lpxB (BSS2_I1118).
6. Lipid A disaccharide => 2,3,2'3'-Tetrakis(3-hydroxytetradecanoyl)-D-glucosaminyl-1,6-beta-D-glucosamine 1,4'-bisphosphate. ATP + Lipid A disaccharide <=> ADP + 2,3,2'3'-Tetrakis(3-hydroxytetradecanoyl)-D-glucosaminyl-1,6-beta-D-glucosamine 1,4'-bisphosphate (R04657, EC 2.7.1.130). Catalysed by tetraacyldisaccharide 4'-kinase: lpxK (BSS2_II0204).
7. 2,3,2'3'-Tetrakis(3-hydroxytetradecanoyl)-D-glucosaminyl-1,6-beta-D-glucosamine 1,4'-bisphosphate => 3-Deoxy-D-manno-octulosonyl-lipid IV(A). 2,3,2'3'-Tetrakis(3-hydroxytetradecanoyl)-D-glucosaminyl-1,6-beta-D-glucosamine 1,4'-bisphosphate + CMP-3-deoxy-D-manno-octulosonate <=> 3-Deoxy-D-manno-octulosonyl-lipid IV(A) + CMP (R04658, EC 2.4.99.12). Catalysed by 3-deoxy-D-manno-octulosonic-acid transferase: kdtA (BSS2_II0203).
8. 3-Deoxy-D-manno-octulosonyl-lipid IV(A) => KDO2-lipid IVA. 3-Deoxy-D-manno-octulosonyl-lipid IV(A) + CMP-3-deoxy-D-manno-octulosonate <=> KDO2-lipid IVA + CMP (R05074, EC 2.4.99.13). Catalysed by 3-deoxy-D-manno-octulosonic-acid transferase: kdtA.
9. KDO2-lipid IVA => Lauroyl-KDO2-lipid IV(A). Dodecanoyl-[acyl-carrier protein] + KDO2-lipid IVA <=> Lauroyl-KDO2-lipid IV(A) + Acyl-carrier protein (R05146, EC 2.3.1.241). Catalysed by Kdo2-lipid IVA lauroyltransferase/acyltransferase: BSS2_I0833.
10. Lauroyl-KDO2-lipid IV(A) => KDO2-lipid A. Reaction R05075. No gene is listed for this step.

Further reactions
1-Dephospho-KDO2-lipid A => 1-PEtN-KDO2-lipid A. Phosphatidylethanolamine + 1-Dephospho-KDO2-lipid A <=> Diacylglycerol + 1-PEtN-KDO2-lipid A (R12202, EC 2.7.8.43). Catalysed by lipid A ethanolaminephosphotransferase: BSS2_I1884.
KDO2-lipid A => KDO2-lipid A 1-(2-aminoethyl diphosphate). Phosphatidylethanolamine + KDO2-lipid A <=> Diacylglycerol + KDO2-lipid A 1-(2-aminoethyl diphosphate) (R11555, EC 2.7.8.43). Catalysed by lipid A ethanolaminephosphotransferase: BSS2_I1884.
KDO2-lipid A 1-(2-aminoethyl diphosphate) => KDO2-lipid A 1,4'-bis(2-aminoethyl diphosphate). Phosphatidylethanolamine + KDO2-lipid A 1-(2-aminoethyl diphosphate) <=> Diacylglycerol + KDO2-lipid A 1,4'-bis(2-aminoethyl diphosphate) (R11557, EC 2.7.8.43). Catalysed by lipid A ethanolaminephosphotransferase: BSS2_I1884.
Octadecanoyl-[acyl-carrier protein] + H. pylori KDO2-lipid IVA <=> Stearoyl-KDO2-lipid IVA + Acyl-carrier protein (R12193, EC 2.3.1.-). Catalysed by Kdo2-lipid IVA lauroyltransferase/acyltransferase: BSS2_I0833.
3-Deoxy-D-manno-octulosonyl-lipid IV(A) + CMP-3-deoxy-D-manno-octulosonate <=> Di[3-deoxy-D-manno-octulosonyl]-lipid IV(A) + CMP (R06285, EC 2.4.99.13). Catalysed by 3-deoxy-D-manno-octulosonic-acid transferase: kdtA.

Name of this pathway: Lipopolysaccharide biosynthesis - Brucella suis bv. 1
KEGG pathway bsf00540
Class: Metabolism > Glycan biosynthesis and metabolism

Lipopolysaccharide (LPS) is the major component of the outer membrane of Gram-negative bacteria consisting of three domains: a hydrophobic anchor called lipid A, a non-repeating core oligosaccharide (OS) and a repetitive glycan polymer called O-antigen or O-polysaccharide (O-PS). The enzymes for the biosynthesis of lipid A are well conserved among Gram-negative bacterial species. The core OS connecting lipid A with O-antigen is divided into inner and outer parts. Five core types, K-12 and R1-R4, are identified in Escherichia coli, with the common inner part composed of Kdo (ketodeoxyoctulosonic acid) and Hep (heptose) residues and the outer part made of various sugar residues. O-antigen is the most variable part used for serotyping of pathogenic Escherichia coli, where about 170 types are known. All three domains are involved in toxicity, pathogenicity, antimicrobial resistance and other activities.
